blankName (QuantitativeBiology/ai-hackathon-humangem): Alanine, aspartate and glutamate metabolism
Organism: Homo sapiens
41 reactions and 35 genes.

- arginine + fumarate <=> argininosuccinate in the cytosol. 2-(Nomega-L-arginino)succinate arginine-lyase (fumarate-forming) (EC 4.3.2.1), encoded by ASL. PMID 11092456, 12055339.
- 1-pyrroline-5-carboxylate + 2 H2O + NAD+ => glutamate + H+ + NADH in the mitochondria. (S)-1-pyrroline-5-carboxylate:NAD+ oxidoreductase (EC 1.5.1.12), encoded by ALDH4A1.
- AKG + 2 H+ + NADH + NH3 <=> glutamate + H2O + NAD+ in the mitochondria. L-glutamate:NAD+ oxidoreductase (deaminating) (EC 1.4.1.3), encoded by GLUD1 or GLUD2. PMID 11254391, 3377777.
- AKG + 2 H+ + NADPH + NH3 <=> glutamate + H2O + NADP+ in the mitochondria. L-glutamate:NADP+ oxidoreductase (deaminating) (EC 1.4.1.3), encoded by GLUD1 or GLUD2. PMID 11254391, 3377777.
- AKG + aspartate <=> glutamate + OAA in the mitochondria. L-Aspartate:2-oxoglutarate aminotransferase (EC 2.6.1.1), encoded by GOT2. PMID 3207426, 7499788, 7719646.
- AKG + alanine <=> glutamate + pyruvate in the mitochondria. L-Alanine:2-oxoglutarate aminotransferase (EC 2.6.1.2), encoded by GPT2. PMID 15663181, 2088925, 454616.
- 4-aminobutyrate + AKG <=> glutamate + succinate semialdehyde in the mitochondria. 4-aminobutanoate:2-oxoglutarate aminotransferase (EC 2.6.1.19), encoded by ABAT.
- H2O + NADP+ + succinate semialdehyde => 2 H+ + NADPH + succinate in the mitochondria. succinate-semialdehyde:NADP+ oxidoreductase (EC 1.2.1.16), encoded by LDHA. PMID 4066712, 7814412.
- H2O + NAD+ + succinate semialdehyde => 2 H+ + NADH + succinate in the mitochondria. succinate-semialdehyde:NAD+ oxidoreductase (EC 1.2.1.24, 1.2.1.16), encoded by ALDH5A1. PMID 3190233, 656447, 7616245, 7814412.
- H+ + NADH + succinate semialdehyde => NAD+ + 4-Hydroxy-Butyrate in the mitochondria. Formation of 4-Hydroxy-Butyrate (EC 2.3.1.9), no gene assigned. PMID 9553943, 3126356.
- glutamine + pyruvate => 2-oxoglutaramate + alanine in the mitochondria. L-Glutamine:pyruvate aminotransferase (EC 2.6.1.15, 2.6.1.63), encoded by AADAT or KYAT3. PMID 12850267, 1296212, 3003500, 4762917, 4797019, 4822504, 5059882.
- 2-oxoglutaramate + H2O => AKG + H+ + NH3 in the mitochondria. 2-oxoglutaramate amidohydrolase (EC 3.5.1.3), encoded by NIT2. PMID 3003502, 319948, 4436326, 5114531, 894284.
- 3-sulfinoalanine + AKG + H+ => 3-sulfinylpyruvic acid + glutamate in the mitochondria. 3-sulfino-L-alanine:2-oxoglutarate aminotransferase (EC 2.6.1.1, 2.6.1.7), encoded by GOT2.
- AKG + tyrosine => 4-hydroxyphenylpyruvate + glutamate in the mitochondria. L-tyrosine:2-oxoglutarate aminotransferase (EC 2.6.1.5, 2.6.1.57, 2.6.1.1), encoded by GOT2 or TAT.
- GSSG + H+ + NADPH => 2 GSH + NADP+ in the mitochondria. glutathione:NADP+ oxidoreductase (EC 1.8.1.7), encoded by GSR. PMID 10708558, 10781871, 1154381, 12821209, 237922, 3003504, 31912, 4380255, 6170346, 8981046, 9621574.
- 2 ATP + CO2 + H2O + NH3 => 2 ADP + carbamoyl-phosphate + 2 H+ + Pi in the mitochondria. Carbon-dioxide:ammonia ligase (ADP-forming,carbamate-phosphorylating) (EC 6.3.4.16), encoded by CPS1. PMID 15897806, 175068, 2893372, 3886433, 4347313, 7248316.
- 2 ATP + HCO3- + NH3 => 2 ADP + carbamoyl-phosphate + H+ + Pi in the mitochondria. MAR08654 (EC 6.3.4.16), encoded by CPS1.
- glutamine + H2O => glutamate + H+ + NH3 in the mitochondria. L-glutamine amidohydrolase (EC 3.5.1.2, 3.5.1.38), encoded by GLS. PMID 11015561, 11130979, 17267261, 6704422.
- GSSG + H+ + NADPH => 2 GSH + NADP+ in the cytosol. glutathione:NADP+ oxidoreductase (EC 1.8.1.7), encoded by GSR. PMID 10708558, 10781871, 1154381, 12821209, 237922, 3003504, 31912, 4380255, 6170346, 8981046, 9621574.
- 5-oxoproline + GSH <=> gamma-glutamylglutathione in the cytosol. MAR06972 (EC 2.3.2.4), encoded by GGCT. PMID 2570694, 6150932.
- CoA + H+ + N-acetyl-L-asparagine <=> acetyl-CoA + asparagine in the mitochondria. MAR06968 (EC 2.3.1.1), encoded by NAGS. PMID 12594532, 12459178.
- acetyl-CoA + aspartate => CoA + H+ + N-acetyl-L-aspartate in the mitochondria. acetyl-CoA:L-aspartate N-acetyltransferase, encoded by ASPNAT.
- asparagine + H2O => aspartate + H+ + NH3 in the mitochondria. L-asparagine amidohydrolase (EC 3.4.19.5), encoded by ASRGL1 or ASPG.
- H2O + N-acetyl-L-asparagine <=> acetate + asparagine in the cytosol. MAR06969 (EC 3.5.1.15), encoded by ASPA or ACY3. PMID 10837925, 8252036.
- asparagine + H2O => aspartate + H+ + NH3 in the cytosol. L-asparagine amidohydrolase (EC 3.5.1.1, 3.5.1.38), encoded by ASRGL1 or ASPG. PMID 4311065, 4894450.
- aspartate + ATP + citrulline => AMP + argininosuccinate + H+ + PPi in the cytosol. L-Citrulline:L-aspartate ligase (AMP-forming) (EC 6.3.4.5), encoded by ASS1. PMID 12055339, 518841, 6194510, 650761, 652976, 7776957.
- AKG + aspartate <=> glutamate + OAA in the cytosol. L-Aspartate:2-oxoglutarate aminotransferase (EC 2.6.1.1), encoded by GOT1 or GOT1L1. PMID 3207426, 7499788, 7719646.
- ATP + glutamate + NH3 => ADP + glutamine + Pi in the cytosol. L-Glutamate:ammonia ligase (ADP-forming) (EC 6.3.1.2), encoded by GLUL. PMID 11080211, 1356223, 14583610, 16213501, 7595668, 8838581, 9053810.
- glutamine + H2O => glutamate + H+ + NH3 in the cytosol. L-glutamine amidohydrolase (EC 3.5.1.2, 3.5.1.38), encoded by GLS2. PMID 11015561, 11130979, 17267261, 6704422.
- AKG + alanine <=> glutamate + pyruvate in the cytosol. L-Alanine:2-oxoglutarate aminotransferase (EC 2.6.1.2), encoded by GPT. PMID 15663181, 2088925, 454616.
- glutamate + H+ => 4-aminobutyrate + CO2 in the cytosol. L-glutamate 1-carboxy-lyase (4-aminobutanoate-forming) (EC 4.1.1.15), encoded by GAD1 or GAD2.
- (S)-2-aminobutanoate + AKG <=> 2-oxobutyrate + glutamate in the cytosol. MAR06970 (EC 2.6.1.2), encoded by GPT. PMID 6820415.
- glutamine + pyruvate => 2-oxoglutaramate + alanine in the cytosol. L-Glutamine:pyruvate aminotransferase (EC 2.6.1.15, 2.6.1.63), encoded by KYAT1. PMID 12850267, 1296212, 3003500, 4762917, 4797019, 4822504, 5059882.
- 2-oxoglutaramate + H2O => AKG + H+ + NH3 in the cytosol. 2-oxoglutaramate amidohydrolase (EC 3.5.1.3), encoded by NIT2. PMID 3003502, 319948, 4436326, 5114531, 894284.
- D-alanine <=> alanine in the cytosol. alanine racemase, no gene assigned.
- aspartate + ATP + glutamine + H2O => AMP + asparagine + glutamate + H+ + PPi in the cytosol. L-aspartate:L-glutamine amido-ligase (AMP-forming) (EC 6.3.5.4), encoded by ASNS. PMID 4216348.
- D-aspartate + FAD + H2O => FADH2 + H+ + NH3 + OAA in the peroxisome. D-Aspartate:oxygen oxidoreductase (deaminating) (EC 1.4.3.1), encoded by DDO.
- H2O + N-acetyl-L-aspartate => acetate + aspartate in the cytosol. N-Acetyl-L-aspartate amidohydrolase (EC 3.5.1.15), encoded by ASPA or ACY3.
- epsilon-(gamma-L-Glutamyl)-L-lysine => 5-oxoproline + lysine in the cytosol. MAR20071 (EC 4.3.2.8), encoded by GGACT.
- (S)-2-aminobutanoate + 5-oxoproline <=> gamma-L-glutamyl-L-alpha-aminobutyrate in the cytosol. MAR06971 (EC 2.3.2.4), encoded by GGCT. PMID 2570694, 6150932.
- epsilon-(gamma-L-Glutamyl)-L-lysine => lysine + 5-oxoproline in the nucleus. MAR20072 (EC 4.3.2.8), encoded by GGACT.